Cardiolipin Biosynthesis CL(20:2(11Z,14Z)/20:4(5Z,8Z,11Z,14Z)/20:3(11Z,14Z,17Z)/20:4(5Z,8Z,11Z,14Z)) (PW341546)

Organism: Mus musculus
Category: Metabolic
Propagated by homology from PW251993

Summary:
Cardiolipin (CL) is an important component of the inner mitochondrial membrane where it constitutes about 20% of the total lipid composition. It is essential for the optimal function of numerous enzymes that are involved in mitochondrial energy metabolism (Wikipedia). Cardiolipin biosynthesis occurs mainly in the mitochondria, but there also exists an alternative synthesis route for CDP-diacylglycerol that takes place in the endoplasmic reticulum. This second route may supplement this pathway. All membrane-localized enzymes are coloured dark green in the image. First, dihydroxyacetone phosphate (or glycerone phosphate) from glycolysis is used by the cytosolic enzyme glycerol-3-phosphate dehydrogenase [NAD(+)] to synthesize sn-glycerol 3-phosphate. Second, the mitochondrial outer membrane enzyme glycerol-3-phosphate acyltransferase esterifies an acyl-group to the sn-1 position of sn-glycerol 3-phosphate to form 1-acyl-sn-glycerol 3-phosphate (lysophosphatidic acid or LPA). Third, the enzyme 1-acyl-sn-glycerol-3-phosphate acyltransferase converts LPA into phosphatidic acid (PA or 1,2-diacyl-sn-glycerol 3-phosphate) by esterifying an acyl-group to the sn-2 position of the glycerol backbone. PA is then transferred to the inner mitochondrial membrane to continue cardiolipin synthesis. Fourth, magnesium-dependent phosphatidate cytidylyltransferase catalyzes the conversion of PA into CDP-diacylglycerol. Fifth, CDP-diacylglycerol--glycerol-3-phosphate 3-phosphatidyltransferase synthesizes phosphatidylglycerophosphate (PGP). Sixth, phosphatidylglycerophosphatase and protein-tyrosine phosphatase dephosphorylates PGP to form phosphatidylglycerol (PG). Last, cardiolipin synthase catalyzes the synthesis of cardiolipin by transferring a phosphatidyl group from a second CDP-diacylglycerol to PG. It requires a divalent metal cation cofactor.

Reactions among these elements:
1. Dihydroxyacetone phosphate + NADH => Glycerol 3-phosphate + NAD; catalyst: Glycerol-3-phosphate dehydrogenase [NAD(+)], cytoplasmic (Gpd1)
2. Eicosadienoyl-CoA + Glycerol 3-phosphate => Coenzyme A + LysoPA(20:2(11Z,14Z)/0:0); catalyst: Glycerol-3-phosphate acyltransferase (Gpam)
3. LysoPA(20:2(11Z,14Z)/0:0) + Arachidonyl-CoA => Coenzyme A + PA(20:2(11Z,14Z)/20:4(5Z,8Z,11Z,14Z)); catalyst: 1-Acyl-sn-glycerol-3-phosphate acyltransferase epsilon

Proteins:
Glycerol-3-phosphate dehydrogenase [NAD(+)], cytoplasmic (Gpd1, P13707); Glycerol-3-phosphate dehydrogenase [NAD(+)], cytoplasmic (Gpd1, Q5DTS5); 1-Acyl-sn-glycerol-3-phosphate acyltransferase epsilon (Agpat5, Q9D1E8); 1-acyl-sn-glycerol-3-phosphate acyltransferase epsilon (Agpat5, Q8CGN6); Phosphatidate cytidylyltransferase 2 (Cds2, Q99L43); Phosphatidate cytidylyltransferase 2 (Cds2, Q6NSU1); CDP-diacylglycerol--glycerol-3-phosphate 3-phosphatidyltransferase, mitochondrial (Pgs1, Q8BHF7); CDP-diacylglycerol--glycerol-3-phosphate 3-phosphatidyltransferase, mitochondrial (Pgs1, Q8R4R7); Phosphatidylglycerophosphatase and protein-tyrosine phosphatase 1 (Ptpmt1, Q66GT5); Phosphatidylglycerophosphatase and protein-tyrosine phosphatase 1 (Ptpmt1, Q9D622); Glycerol-3-phosphate acyltransferase; Cardiolipin synthase

Genes in the diagram:
Gpam, Crls1

Metabolites:
Arachidonyl-CoA; Coenzyme A; Cytidine monophosphate; Cytidine triphosphate; Dihydroxyacetone phosphate; Eicosadienoyl-CoA; Glycerol 3-phosphate; Hydrogen Ion; LysoPA(20:2(11Z,14Z)/0:0); NAD; NADH; PA(20:2(11Z,14Z)/20:4(5Z,8Z,11Z,14Z)); PG(16:0/16:0); Phosphate; Pyrophosphate; Water